One subsystem of R_bromii_L263 (cumbof/muODE), a genome-scale metabolic model of an organism or community that the file does not name: 4 reactions and 3 genes.

1. L-Leucine:2-oxoglutarate aminotransferase, EC 2.6.1.42
   2-Oxoglutarate + L-Leucine <=> L-Glutamate + 4MOP  (cytosol)
   Genes: NZ_DS480317_1_54
   KEGG R01090; MetaNetX MNXR96229

2. L-Valine:2-oxoglutarate aminotransferase, EC 2.6.1.42
   2-Oxoglutarate + L-Valine <=> L-Glutamate + 3-Methyl-2-oxobutanoate  (cytosol)
   Genes: NZ_DS480317_1_54
   KEGG R01214; MetaNetX MNXR96230

3. L-Isoleucine:2-oxoglutarate aminotransferase, EC 2.6.1.42
   2-Oxoglutarate + L-Isoleucine <=> L-Glutamate + 3MOP  (cytosol)
   Genes: NZ_DS480317_1_54
   KEGG R02199; MetaNetX MNXR96228

4. 2-oxobutanoate:ferredoxin 2-oxidoreductase (CoA-propionylating), EC 1.2.7.1
   CoA + 2-Oxobutyrate + 2 Oxidizedferredoxin => H+ + CO2 + Propionyl-CoA + 2 Reducedferredoxin  (cytosol)
   Genes: NZ_DS480326_1_45 and NZ_DS480326_1_46

Genes: NZ_DS480317_1_54, NZ_DS480326_1_45, NZ_DS480326_1_46

Subsystem: PWY-8184